# Cardiolipin Biosynthesis CL(15:1(9Z)/15:1(9Z)/18:1(11Z)/22:1(11Z)) (SMP0011433, PW012291)

Organism: Saccharomyces cerevisiae
Category: Metabolic

## Description
The biosynthesis of cardiolipin (CL) begins in the endoplasmic reticulum. Glycerone phosphate interacts with an NADPH resulting in the release of NADP and glycerol 3-phosphate. Glycerol 3-phosphate reacts with glycerol-3-phosphate O-acyltransferase resulting in the release of 1-acyl-sn-glycerol 3-phosphate (lysophosphatidic acid or LysoPA). The resulting compound reacts with an acyl-CoA via lysophosphatidate acyltransferase, resulting in the release of a phosphatidic acid (PA or 1,2-diacyl-sn-glycerol 3-phosphate). Phosphatidic acid is transported to the mitochondrial outer membrane. Once in, it gets transported into the mitochondrial inner membrane. The phosphatidic acid reacts with cytidine triphosphate through a phosphatidate cytidyltransferase resulting in the release of a CDP-diacylglycerol (CDP-DG). The resulting compound reacts with a glycerol 3-phosphate through a CDP-diacylglycerol-glycerol-3-phosphate 3-phosphatidyltransferase resulting in the release of cytidine monophosphate and phosphatidylglycerophosphate (PGP). PGP reacts with phosphatidylglycerophosphatase GEP4 resulting in the release of phosphatidylglycerol (PG). PG reacts with a CDP-DG through a cardiolipin synthase resulting in the release of CL and cytidine monophosphate. Cardiolipin remodelling begins with the removal of an acyl chain to form 1-monolysocardiolipin (1-MLCL) via the lipase Cld1p. This is followed by the enzyme Taz1p transferring an acyl chain from a phospholipid (e.g. phosphatidylcholine) to reform cardiolipin.

## Proteins
Glycerol-3-phosphate O-acyltransferase 2 (GPT2, P36148); Glycerol-3-phosphate O-acyltransferase 1 (SCT1, P32784); acyl-CoA:lyso-phospholipid acyltransferase (ALE1, Q08548); Probable 1-acyl-sn-glycerol-3-phosphate acyltransferase (SLC1, P33333); Lipase 4 (TGL4, P36165); Lysophosphatidic acid:oleoyl-CoA acyltransferase 1 (LOA1, Q06508); Lipase 5 (TGL5, Q12043); CDP-diacylglycerol--glycerol-3-phosphate 3-phosphatidyltransferase (PGS1, P25578); Phosphatidate cytidylyltransferase, mitochondrial (TAM41, P53230); Phosphatidylglycerophosphatase GEP4, mitochondrial (GEP4, P38812); Protein UPS1, mitochondrial (UPS1, Q05776); Mitochondrial distribution and morphology protein 34 (MDM34, P53083); Phosphatidate cytidylyltransferase (CDS1, P38221); Mitochondrial distribution and morphology protein 35 (MDM35, O60200); Maintenance of mitochondrial morphology protein 1 (MMM1, P41800); Mitochondrial distribution and morphology protein 10 (MDM10, P18409); Mitochondrial distribution and morphology protein 12 (MDM12, Q92328); Cardiolipin synthase (CMP-forming) (CRD1, Q07560); lipase Cldp1 (CENPK1137D_3078, N1P9W4); transacylase Taz1p (CENPK1137D_1833, N1NWI7)

## Metabolites
(2E)-Hexadecenoyl-CoA; 1-MLCL(0:0/16:0/16:0/16:0); 1-palmitoylglycerol 3-phosphate; 2-MLCL(16:0/16:0/16:0/0:0); CDP-DG(15:1(9Z)/15:1(9Z)); CDP-DG(16:0/16:0); CL(15:1(9Z)/15:1(9Z)/18:1(11Z)/22:1(11Z)); Coenzyme A; Cytidine monophosphate; Cytidine triphosphate; Glycerol 3-phosphate; Glycerone phosphate; Hydrogen Ion; NADP; NADPH; PA(15:1(9Z)/15:1(9Z)); PG(15:1(9Z)/15:1(9Z)); PGP(15:1(9Z)/15:1(9Z)); Palmityl-CoA; Phosphate; Pyrophosphate; Water

## Reactions and transport
1. Hydrogen Ion + Glycerone phosphate + NADPH => NADP + Glycerol 3-phosphate
2. (2E)-Hexadecenoyl-CoA + Glycerol 3-phosphate => Coenzyme A + 1-palmitoylglycerol 3-phosphate; catalyst: Glycerol-3-phosphate O-acyltransferase (GPT2, SCT1)
3. Palmityl-CoA + 1-palmitoylglycerol 3-phosphate => Coenzyme A + PA(15:1(9Z)/15:1(9Z)); catalyst: oleoyl-CoA: lysophosphatidate acyltransferase (LOA1, ALE1, TGL4, SLC1, TGL5)
4. Transport: PA(15:1(9Z)/15:1(9Z)) [Mitochondrial Outer Membrane] => PA(15:1(9Z)/15:1(9Z)) [Inner Membrane]; transporter: Ups1/Mdm35p heterodimer (UPS1, MDM35)
5. Transport: PA(15:1(9Z)/15:1(9Z)) [Endoplasmic Reticulum] => PA(15:1(9Z)/15:1(9Z)) [Mitochondrial Outer Membrane]; transporter: ERMES COMPLEX (MMM1, MDM12, MDM10, MDM34)
6. Cytidine triphosphate + Hydrogen Ion + PA(15:1(9Z)/15:1(9Z)) => CDP-DG(15:1(9Z)/15:1(9Z)) + Pyrophosphate; catalyst: Phosphatidate cytidylyltransferase (CDS1, TAM41); EC 2.7.7.41
7. CDP-DG(15:1(9Z)/15:1(9Z)) + Glycerol 3-phosphate => PGP(15:1(9Z)/15:1(9Z)) + Cytidine monophosphate + Hydrogen Ion; catalyst: CDP-diacylglycerol--glycerol-3-phosphate 3-phosphatidyltransferase (PGS1); EC 2.7.8.5
8. PGP(15:1(9Z)/15:1(9Z)) + Water => PG(15:1(9Z)/15:1(9Z)) + Phosphate; catalyst: Phosphatidylglycerophosphatase GEP4, mitochondrial (GEP4); EC 3.1.3.27
9. PG(15:1(9Z)/15:1(9Z)) + CDP-DG(16:0/16:0) => Cytidine monophosphate + Hydrogen Ion + CL(15:1(9Z)/15:1(9Z)/18:1(11Z)/22:1(11Z)); catalyst: Cardiolipin synthase (CMP-forming) (CRD1); EC 2.7.8.41
10. CL(15:1(9Z)/15:1(9Z)/18:1(11Z)/22:1(11Z)) => CL(15:1(9Z)/15:1(9Z)/18:1(11Z)/22:1(11Z)) (the change is not specified)
11. CL(15:1(9Z)/15:1(9Z)/18:1(11Z)/22:1(11Z)) => 1-MLCL(0:0/16:0/16:0/16:0); catalyst: lipase Cldp1 (CENPK1137D_3078)
12. 1-MLCL(0:0/16:0/16:0/16:0) => 2-MLCL(16:0/16:0/16:0/0:0)
13. 2-MLCL(16:0/16:0/16:0/0:0) => 2-MLCL(16:0/16:0/16:0/0:0) (the change is not specified)
14. 2-MLCL(16:0/16:0/16:0/0:0) => CL(15:1(9Z)/15:1(9Z)/18:1(11Z)/22:1(11Z)); catalyst: transacylase Taz1p (CENPK1137D_1833)